Nitrotoluene degradation - Pseudomonas syringae pv. syringae B728a
KEGG pathway psb00633
Organism: Pseudomonas syringae pv. syringae B728a (Prokaryotes > Bacteria > other Gammaproteobacteria > Pseudomonas)
Derived from the reference map by orthology, which does not show that the pathway is active here.
Class: Metabolism > Xenobiotics biodegradation and metabolism

Reactions:
  Trinitrotoluene => 4-Hydroxylamino-2,6-dinitrotoluene. Trinitrotoluene + 2 NADPH + 2 H+ <=> 4-Hydroxylamino-2,6-dinitrotoluene + 2 NADP+ + H2O (R08014, EC 1.-.-.-). Catalysed by N-ethylmaleimide reductase: Psyr_1557, Psyr_2934.
  Trinitrotoluene => 4-Hydroxylamino-2,6-dinitrotoluene. Trinitrotoluene + 2 NADH + 2 H+ <=> 4-Hydroxylamino-2,6-dinitrotoluene + 2 NAD+ + H2O (R08017, EC 1.-.-.-). Catalysed by N-ethylmaleimide reductase: Psyr_1557, Psyr_2934.
  Trinitrotoluene => 2-Hydroxylamino-4,6-dinitrotoluene. Trinitrotoluene + 2 NADH + 2 H+ <=> 2-Hydroxylamino-4,6-dinitrotoluene + 2 NAD+ + H2O (R08042, EC 1.-.-.-). Catalysed by N-ethylmaleimide reductase: Psyr_1557, Psyr_2934.
